SRR9220300.asm1 (Gibbons-Lab/2021_microbiome_course_data): Central Metabolism
Organism: an organism or community that the file does not name
3 reactions and 3 genes.
The model file names no subsystems; reactions are grouped by the subsystem or pathway that their identifiers have in BiGG, VMH, KEGG or MetaCyc, so a group may be only a fragment of its pathway.

reaction | equation | compartment | EC | gene rule | PMID
13PPDH: 1,3-propanediol dehydrogenase | 3-Hydroxypropanal + H+ + NADH ⇌ 1,3-Propanediol + NAD+ | cytosol | 1.1.1.202 | k141_22_94 | -
FRD2rpp: Fumarate reductase / succinate dehydrogenase (irreversible) (periplasmic, membrane potential dissipating) | 2 H+ [periplasm] + Menaquinone 8 [cytosol] + Succinate [cytosol] → Fumarate [cytosol] + 2 H+ [cytosol] + Menaquinol 8 [cytosol] | several | - | k141_57_28 | -
PPDK: Pyruvate,phosphate dikinase. | ATP + Phosphate + Pyruvate → AMP + H+ + Phosphoenolpyruvate + Diphosphate | cytosol | 2.7.9.1 | k141_72_10 | -

Genes: k141_22_94, k141_57_28, k141_72_10